Cardiolipin Biosynthesis CL(22:6(4Z,7Z,10Z,13Z,16Z,19Z)/22:5(7Z,10Z,13Z,16Z,19Z)/20:4(5Z,8Z,11Z,14Z)/16:1(9Z)) (SMP0255655)

Organism: Homo sapiens
Category: Metabolite Pathway / Metabolic

Summary:
Cardiolipin (CL) is an important component of the inner mitochondrial membrane where it constitutes about 20% of the total lipid composition. It is essential for the optimal function of numerous enzymes that are involved in mitochondrial energy metabolism (Wikipedia). Cardiolipin biosynthesis occurs mainly in the mitochondria, but there also exists an alternative synthesis route for CDP-diacylglycerol that takes place in the endoplasmic reticulum. This second route may supplement this pathway. All membrane-localized enzymes are coloured dark green in the image. First, dihydroxyacetone phosphate (or glycerone phosphate) from glycolysis is used by the cytosolic enzyme glycerol-3-phosphate dehydrogenase [NAD(+)] to synthesize sn-glycerol 3-phosphate. Second, the mitochondrial outer membrane enzyme glycerol-3-phosphate acyltransferase esterifies an acyl-group to the sn-1 position of sn-glycerol 3-phosphate to form 1-acyl-sn-glycerol 3-phosphate (lysophosphatidic acid or LPA). Third, the enzyme 1-acyl-sn-glycerol-3-phosphate acyltransferase converts LPA into phosphatidic acid (PA or 1,2-diacyl-sn-glycerol 3-phosphate) by esterifying an acyl-group to the sn-2 position of the glycerol backbone. PA is then transferred to the inner mitochondrial membrane to continue cardiolipin synthesis. Fourth, magnesium-dependent phosphatidate cytidylyltransferase catalyzes the conversion of PA into CDP-diacylglycerol. Fifth, CDP-diacylglycerol--glycerol-3-phosphate 3-phosphatidyltransferase synthesizes phosphatidylglycerophosphate (PGP). Sixth, phosphatidylglycerophosphatase and protein-tyrosine phosphatase dephosphorylates PGP to form phosphatidylglycerol (PG). Last, cardiolipin synthase catalyzes the synthesis of cardiolipin by transferring a phosphatidyl group from a second CDP-diacylglycerol to PG. It requires a divalent metal cation cofactor.

Proteins:
Glycerol-3-phosphate dehydrogenase [NAD(+)], cytoplasmic (GPD1, P21695); 1-Acyl-sn-glycerol-3-phosphate acyltransferase epsilon (AGPAT5, Q9NUQ2); Phosphatidate cytidylyltransferase 2 (CDS2, O95674); CDP-diacylglycerol--glycerol-3-phosphate 3-phosphatidyltransferase, mitochondrial (PGS1, Q32NB8); Phosphatidylglycerophosphatase and protein-tyrosine phosphatase 1 (PTPMT1, Q8WUK0); Cardiolipin synthase (CRLS1, Q9UJA2); Glycerol-3-phosphate acyltransferase

Genes in the diagram:
GPAM

Metabolites:
CDP-DG(20:4(5Z,8Z,11Z,14Z)/16:1(9Z)); CDP-DG(22:6(4Z,7Z,10Z,13Z,16Z,19Z)/22:5(7Z,10Z,13Z,16Z,19Z)); Clupanodonoyl-CoA; Coenzyme A; Cytidine monophosphate; Cytidine triphosphate; Dihydroxyacetone phosphate; Docosahexaenoyl-CoA; Glycerol 3-phosphate; Hydrogen Ion; LysoPA(22:6(4Z,7Z,10Z,13Z,16Z,19Z)/0:0); NAD; NADH; PA(22:6(4Z,7Z,10Z,13Z,16Z,19Z)/22:5(7Z,10Z,13Z,16Z,19Z)); PG(16:0/16:0); PGP(22:6(4Z,7Z,10Z,13Z,16Z,19Z)/22:5(7Z,10Z,13Z,16Z,19Z)); Phosphate; Pyrophosphate; Water

Reactions among these elements:
1. Dihydroxyacetone phosphate + NADH => Glycerol 3-phosphate + NAD; catalysed by Glycerol-3-phosphate dehydrogenase [NAD(+)], cytoplasmic (GPD1)
2. Docosahexaenoyl-CoA + Glycerol 3-phosphate => Coenzyme A + LysoPA(22:6(4Z,7Z,10Z,13Z,16Z,19Z)/0:0); catalysed by Glycerol-3-phosphate acyltransferase (GPAM)
3. LysoPA(22:6(4Z,7Z,10Z,13Z,16Z,19Z)/0:0) + Clupanodonoyl-CoA => PA(22:6(4Z,7Z,10Z,13Z,16Z,19Z)/22:5(7Z,10Z,13Z,16Z,19Z)) + Coenzyme A; catalysed by 1-Acyl-sn-glycerol-3-phosphate acyltransferase epsilon (AGPAT5)
4. Cytidine triphosphate + PA(22:6(4Z,7Z,10Z,13Z,16Z,19Z)/22:5(7Z,10Z,13Z,16Z,19Z)) => Pyrophosphate + CDP-DG(22:6(4Z,7Z,10Z,13Z,16Z,19Z)/22:5(7Z,10Z,13Z,16Z,19Z)); catalysed by Phosphatidate cytidylyltransferase 2 (CDS2)
5. CDP-DG(22:6(4Z,7Z,10Z,13Z,16Z,19Z)/22:5(7Z,10Z,13Z,16Z,19Z)) + Glycerol 3-phosphate => PGP(22:6(4Z,7Z,10Z,13Z,16Z,19Z)/22:5(7Z,10Z,13Z,16Z,19Z)) + Cytidine monophosphate; catalysed by CDP-diacylglycerol--glycerol-3-phosphate 3-phosphatidyltransferase, mitochondrial (PGS1)

References:
PMID 16678169, PMID 21173190, PMID 22409430, PMID 16460752, PMID 24549054, PMID 7772607, PMID 14702039, PMID 17974005